Omega-6 fatty acid metabolism in Homo sapiens
Subsystem of HOP92 (SysBioChalmers/EnzymeConstrained_humanModels), a genome-scale metabolic model of Homo sapiens. It holds 37 reactions and 34 genes.

1. Linoleoyl Coenzyme A, Ferrocytochrome B5:Oxygen Oxidoreductase (6, 7 Cis-Dehydrogenating), EC 1.14.19.3
   H+ + linoleoyl-CoA + NADPH + O2 → gamma-linolenoyl-CoA + 2 H2O + NADP+  (cytosol)
   Genes: FADS2 or FADS1 or FADS3

2. HMR_2371, EC 2.3.1.199
   gamma-linolenoyl-CoA + H+ + malonyl-CoA → 3-oxo-dihomo-gamma-linolenoyl-CoA + CO2 + CoA  (cytosol)
   Genes: ELOVL5 or ELOVL1 or ELOVL4 or ELOVL7 or ELOVL6
   Evidence: PMID 10970790

3. HMR 2374
   3-oxo-dihomo-gamma-linolenoyl-CoA + H+ + NADPH → 3(S)-hydroxy-dihomo-gamma-linolenoyl-CoA + NADP+  (cytosol)

4. HMR 2376
   3(S)-hydroxy-dihomo-gamma-linolenoyl-CoA → H2O + trans-2-cis,cis,cis-8,11,14-eicosatetraenoyl-CoA  (cytosol)

5. HMR_2378, EC 1.3.1.93
   H+ + NADPH + trans-2-cis,cis,cis-8,11,14-eicosatetraenoyl-CoA → dihomo-gamma-linolenoyl-CoA + NADP+  (cytosol)
   Genes: TECR
   Evidence: PMID 10970790

6. HMR 2380, EC 1.14.19.-
   dihomo-gamma-linolenoyl-CoA + H+ + NADPH + O2 → arachidonyl-CoA + 2 H2O + NADP+  (cytosol)
   Genes: FADS2 or FADS1 or FADS3

7. HMR_2383, EC 2.3.1.199
   arachidonyl-CoA + H+ + malonyl-CoA → 3-oxo-docosa-7,10,13,16-all-cis-tetraenoyl-CoA + CO2 + CoA  (cytosol)
   Genes: ELOVL5 or ELOVL1 or ELOVL4 or ELOVL7 or ELOVL6
   Evidence: PMID 10970790

8. HMR_2387, EC 1.1.1.330
   3-oxo-docosa-7,10,13,16-all-cis-tetraenoyl-CoA + H+ + NADPH → 3(S)-hydroxy-docosa-7,10,13,16-all-cis-tetraenoyl-CoA + NADP+  (cytosol)
   Genes: HSD17B12
   Evidence: PMID 10970790

9. HMR_2389, EC 4.2.1.134
   3(S)-hydroxy-docosa-7,10,13,16-all-cis-tetraenoyl-CoA → (2E,7Z,10Z,13Z,16Z)-docosapentaenoyl-CoA + H2O  (cytosol)
   Genes: HACD3 or HIGD2A or HACD1 or HACD4 or HACD2
   Evidence: PMID 10970790

10. HMR_2415, EC 2.3.1.199
   dihomo-gamma-linolenoyl-CoA + H+ + malonyl-CoA → 3-oxo-docosa-cis,cis,cis-10,13,16-trienoyl-CoA + CO2 + CoA  (cytosol)
   Genes: ELOVL5 or ELOVL1 or ELOVL4 or ELOVL7 or ELOVL6
   Evidence: PMID 10970790

11. HMR_2417, EC 1.1.1.330
   3-oxo-docosa-cis,cis,cis-10,13,16-trienoyl-CoA + H+ + NADPH → 3(S)-hydroxy-10,13,16-all-cis-docosatrienoyl-CoA + NADP+  (cytosol)
   Genes: HSD17B12
   Evidence: PMID 10970790

12. HMR_2419, EC 4.2.1.134
   3(S)-hydroxy-10,13,16-all-cis-docosatrienoyl-CoA → H2O + trans,cis,cis,cis-2,10,13,16-docosatetraenoyl-CoA  (cytosol)
   Genes: HACD3 or HIGD2A or HACD1 or HACD4 or HACD2
   Evidence: PMID 10970790

13. HMR_2421, EC 1.3.1.93
   H+ + NADPH + trans,cis,cis,cis-2,10,13,16-docosatetraenoyl-CoA → 10,13,16-docosatrienoyl-CoA + NADP+  (cytosol)
   Genes: TECR
   Evidence: PMID 10970790

14. Very-Long-Chain 3-Oxoacyl Coenzyme A Synthase, EC 2.3.1.199
   (7Z,10Z,13Z,16Z)-docosatetraenoyl-CoA + H+ + malonyl-CoA → 3-oxo-tetracosa-9,12,15,18-all-cis-tetraenoyl-CoA + CO2 + CoA  (cytosol)
   Genes: ELOVL5 or ELOVL1 or ELOVL4 or ELOVL7 or ELOVL6

15. HMR_2397, EC 1.1.1.330
   3-oxo-tetracosa-9,12,15,18-all-cis-tetraenoyl-CoA + H+ + NADPH → 3(S)-hydroxy-tetracosa-12,15,18,21-all-cis-tetraenoyl-CoA + NADP+  (cytosol)
   Genes: HSD17B12
   Evidence: PMID 10970790

16. HMR_2399, EC 4.2.1.134
   3(S)-hydroxy-tetracosa-12,15,18,21-all-cis-tetraenoyl-CoA → 2-trans-9,12,15,18-all-cis-tetracosapentaenoyl-CoA + H2O  (cytosol)
   Genes: HACD3 or HIGD2A or HACD1 or HACD4 or HACD2
   Evidence: PMID 10970790

17. HMR_2401, EC 1.3.1.93
   2-trans-9,12,15,18-all-cis-tetracosapentaenoyl-CoA + H+ + NADPH → (9Z,12Z,15Z,18Z)-tetracosatetraenoyl-CoA + NADP+  (cytosol)
   Genes: TECR
   Evidence: PMID 10970790

18. HMR_2408, EC 1.3.3.6
   (6Z,9Z,12Z,15Z,18Z)-tetracosapentaenoyl-CoA + O2 → H2O2 + trans-2-all-cis-6,9,12,15,18-tetracosahexaenoyl-CoA  (peroxisome)
   Genes: ACOX3 or ACOX1
   Evidence: PMID 11734209

19. HMR_2409, EC 4.2.1.17
   H2O + trans-2-all-cis-6,9,12,15,18-tetracosahexaenoyl-CoA → 3(S)-hydroxy-tetracosa-6,9,12,15,18-all-cis-pentaenoyl-CoA  (peroxisome)
   Genes: HADHA and EHHADH and ECI1 and ECI2
   Evidence: PMID 11734209

20. HMR_2410, EC 1.1.1.35, 1.1.1.211
   3(S)-hydroxy-tetracosa-6,9,12,15,18-all-cis-pentaenoyl-CoA + NAD+ → 3-oxo-all-cis-6,9,12,15,18-tetracosapentaenoyl-CoA + H+ + NADH  (peroxisome)
   Genes: ACAA1 and EHHADH and HSD17B4
   Evidence: PMID 11734209

21. HMR_2411, EC 2.3.1.16
   3-oxo-all-cis-6,9,12,15,18-tetracosapentaenoyl-CoA + CoA → (4Z,7Z,10Z,13Z,16Z)-docosapentaenoyl-CoA + acetyl-CoA  (peroxisome)
   Genes: ACAA1 and MYO5B
   Evidence: PMID 11734209

22. HMR_2423, EC 2.3.1.199
   H+ + linoleoyl-CoA + malonyl-CoA → 3-oxoeicosa-cis,cis-11,14-dienoyl-CoA + CO2 + CoA  (cytosol)
   Genes: ELOVL5 or ELOVL1 or ELOVL4 or ELOVL7 or ELOVL6
   Evidence: PMID 10970790

23. HMR_2426, EC 1.1.1.330
   3-oxoeicosa-cis,cis-11,14-dienoyl-CoA + H+ + NADPH → (3S)-hydroxy-eicosa-cis,cis-11,14-dienoyl-CoA + NADP+  (cytosol)
   Genes: HSD17B12
   Evidence: PMID 10970790

24. HMR_2428, EC 4.2.1.134
   (3S)-hydroxy-eicosa-cis,cis-11,14-dienoyl-CoA → H2O + trans,cis,cis-2,11,14-eicosatrienoyl-CoA  (cytosol)
   Genes: HACD3 or HIGD2A or HACD1 or HACD4 or HACD2
   Evidence: PMID 10970790

25. HMR_2430, EC 1.3.1.93
   H+ + NADPH + trans,cis,cis-2,11,14-eicosatrienoyl-CoA → (11Z,14Z)-eicosadienoyl-CoA + NADP+  (cytosol)
   Genes: TECR
   Evidence: PMID 10970790

26. Very-Long-Chain 3-Oxoacyl Coenzyme A Synthase, EC 2.3.1.199
   (11Z,14Z)-eicosadienoyl-CoA + H+ + malonyl-CoA → 3-oxodocasa-cis,cis-13,16-dienoyl-CoA + CO2 + CoA  (cytosol)
   Genes: ELOVL5 or ELOVL1 or ELOVL4 or ELOVL7 or ELOVL6
   Evidence: PMID 10970790

27. Very-Long-Chain 3-Oxoacyl Coenzyme A Reductase, EC 1.1.1.330
   3-oxodocasa-cis,cis-13,16-dienoyl-CoA + H+ + NADPH → (3S)-hydroxy-docasa-cis,cis-13,16-dienoyl-CoA + NADP+  (cytosol)
   Genes: HSD17B12
   Evidence: PMID 10970790

28. Very-Long-Chain (3R)-3-Hydroxyacyl Coenzyme A Dehydratase, EC 4.2.1.134
   (3S)-hydroxy-docasa-cis,cis-13,16-dienoyl-CoA → H2O + trans,cis,cis-2,13,16-docasatrienoyl-CoA  (cytosol)
   Genes: HACD3 or HIGD2A or HACD1 or HACD4 or HACD2
   Evidence: PMID 10970790

29. Very-Long-Chain Enoyl Coenzyme A Reductase, EC 1.3.1.93
   H+ + NADPH + trans,cis,cis-2,13,16-docasatrienoyl-CoA → (13Z,16Z)-docosadienoyl-CoA + NADP+  (cytosol)
   Genes: TECR
   Evidence: PMID 10970790

30. Medium-Chain Acyl Coenzyme A Dehydrogenase, EC 1.3.8.7, 1.3.8.8, 1.3.8.9, 1.3.99.-
   FAD + gamma-linolenoyl-CoA → (2E,6Z,9Z,12Z)-octadecatetraenoyl-CoA + FADH2  (mitochondria)
   Genes: ACADVL or ACADM or ACAD9
   Evidence: PMID 10407780, 7775433

31. Enoyl Coenzyme A Hydratase, EC 4.2.1.17
   (2E,6Z,9Z,12Z)-octadecatetraenoyl-CoA + H2O → 3(S)-hydroxy-(6Z,9Z,12Z)-octadecatrienoyl-CoA  (mitochondria)
   Genes: HADHA and EHHADH and ECHS1
   Evidence: PMID 10407780, 7775433

32. 3-Hydroxyacyl Coenzyme A Dehydrogenase, EC 1.1.1.35, 1.1.1.211
   3(S)-hydroxy-(6Z,9Z,12Z)-octadecatrienoyl-CoA + NAD+ ⇌ 3-oxo-(6Z,9Z,12Z)-octadecatrienoyl-CoA + H+ + NADH  (mitochondria)
   Genes: HSD17B10 and HADHA and HADH
   Evidence: PMID 10407780, 7775433

33. Acetyl Coenzyme A C-Acyltransferase, EC 2.3.1.16, 1.1.1.211
   (4Z,7Z,10Z)-hexadecatrienoyl-CoA + acetyl-CoA ⇌ 3-oxo-(6Z,9Z,12Z)-octadecatrienoyl-CoA + CoA  (mitochondria)
   Genes: HADHA and HADHB and ACAA2
   Evidence: PMID 10407780, 7775433

34. Medium-Chain Acyl Coenzyme A Dehydrogenase, EC 1.3.8.7, 1.3.8.8, 1.3.8.9, 1.3.99.-
   (4Z,7Z,10Z)-hexadecatrienoyl-CoA + O2 → (2E,4Z,7Z,10Z)-hexadecatetraenoyl-CoA + H2O2  (mitochondria)
   Genes: ACADVL or ACADM or ACAD9
   Evidence: PMID 10407780, 7775433

35. 2, 4-Dienoyl Coenzyme A Reductase (NADPH), EC 1.3.1.34
   (2E,4Z,7Z,10Z)-hexadecatetraenoyl-CoA + H+ + NADPH ⇌ (3Z,7Z,10Z)-hexadecatrienoyl-CoA + NADP+  (mitochondria)
   Genes: DECR1 or DECR2
   Evidence: PMID 10407780, 7775433

36. HMR_3458, EC 5.3.3.8
   (3Z,7Z,10Z)-hexadecatrienoyl-CoA → trans,cis,cis-2,7,10-hexadecatrienoyl-CoA  (mitochondria)
   Genes: ECI1 or ECI2
   Evidence: PMID 10407780, 7775433

37. HMR 2393
   (7Z,10Z,13Z,16Z)-docosatetraenoyl-CoA + H+ + NADPH + O2 → (4Z,7Z,10Z,13Z,16Z)-docosapentaenoyl-CoA + 2 H2O + NADP+  (cytosol)

Genes: FADS2, FADS1, FADS3, ELOVL5, ELOVL1, ELOVL4, ELOVL7, ELOVL6, TECR, HSD17B12, HACD3, HIGD2A, HACD1, HACD4, HACD2, ACOX3, ACOX1, HADHA, EHHADH, ECI1, ECI2, ACAA1, HSD17B4, MYO5B, ACADVL, ACADM, ACAD9, ECHS1, HSD17B10, HADH, HADHB, ACAA2, DECR1, DECR2